AGORA2 Cutibacterium acnes HL053PA1: Transport, extracellular (part 1 of 3)
Organism: Cutibacterium acnes HL053PA1
462 reactions and 123 genes.

reaction | equation | compartment | EC | gene rule | PMID
1HIBUPGLU_St: Transport of D-Glucuronate (in),1-hydroxy S-ibuprofen-glucuronide | 1-hydroxy S-ibuprofen-glucuronide [extracellular space] -> 1-hydroxy S-ibuprofen-glucuronide [cytosol] | several | - | 765066.3.123_58.peg | -
1HIBUP_Ste: beta-glucuronidase reaction product export,1-hydroxy S-ibuprofen | 1-hydroxy S-ibuprofen [cytosol] -> 1-hydroxy S-ibuprofen [extracellular space] | several | - | - | -
1HMDGLUCt: transport of D-Glucuronate 1-OH-midazolam-glucuronide | 1-OH-midazolam-glucuronide [extracellular space] -> 1-OH-midazolam-glucuronide [cytosol] | several | - | 765066.3.123_58.peg | -
1OHMDZte: beta-glucuronidase reaction product export 1-OH-midazolam | 1-OH-midazolam [cytosol] -> 1-OH-midazolam [extracellular space] | several | - | - | -
2DMMQ8abc: 2-Demethylmenaquinone 8 uptake via ABC transporter | 2-Demethylmenaquinone 8 [extracellular space] + ATP [cytosol] + H2O [cytosol] -> 2-Demethylmenaquinone 8 [cytosol] + ADP [cytosol] + H+ [cytosol] + phosphate [cytosol] | several | - | - | -
2HATVACIDGLUCt: transport of D-Glucuronate 2-hydroxy-atorvastatin-acyl-glucuronide | 2-hydroxy-atorvastatin-acyl-glucuronide [extracellular space] -> 2-hydroxy-atorvastatin-acyl-glucuronide [cytosol] | several | - | 765066.3.123_58.peg | -
2HATVACIDte: beta-glucuronidase reaction product export 2-hydroxy-atorvastatin-acid / ortho-hydroxy-atorvastatin acid | 2-hydroxy-atorvastatin-acid / ortho-hydroxy-atorvastatin acid [cytosol] -> 2-hydroxy-atorvastatin-acid / ortho-hydroxy-atorvastatin acid [extracellular space] | several | - | - | -
2HATVLACGLUCt: transport of D-Glucuronate 2-hydroxy-atorvastatin-lactone-glucuronide | 2-hydroxy-atorvastatin-lactone-glucuronide [extracellular space] -> 2-hydroxy-atorvastatin-lactone-glucuronide [cytosol] | several | - | 765066.3.123_58.peg | -
2HATVLACte: beta-glucuronidase reaction product export 2-hydroxy-atorvastatin-lactone / ortho-hydroxy-atorvastatin lactone | 2-hydroxy-atorvastatin-lactone / ortho-hydroxy-atorvastatin lactone [cytosol] -> 2-hydroxy-atorvastatin-lactone / ortho-hydroxy-atorvastatin lactone [extracellular space] | several | - | - | -
2HIBUPGLU_St: Transport of D-Glucuronate (in),2-hydroxy S-ibuprofen-glucuronide | 2-hydroxy S-ibuprofen-glucuronide [extracellular space] -> 2-hydroxy S-ibuprofen-glucuronide [cytosol] | several | - | 765066.3.123_58.peg | -
2HIBUP_Ste: beta-glucuronidase reaction product export,2-hydroxy-S-ibuprofen | 2-hydroxy-S-ibuprofen [cytosol] -> 2-hydroxy-S-ibuprofen [extracellular space] | several | - | - | -
2OH_CBZ_GLCt: transport of D-Glucuronate 2-Hydroxy Carbamazepine Glucuronide | 2-Hydroxy Carbamazepine Glucuronide [extracellular space] -> 2-Hydroxy Carbamazepine Glucuronide [cytosol] | several | - | 765066.3.123_58.peg | -
2OH_CBZte: beta-glucuronidase reaction product export 2-Hydroxycarbamazepine | 2-Hydroxycarbamazepine [cytosol] -> 2-Hydroxycarbamazepine [extracellular space] | several | - | - | -
2OH_MTZ_GLCt: transport of D-Glucuronate 2-Hydroxymetronidazole Glucuronide | 2-Hydroxymetronidazole Glucuronide [extracellular space] -> 2-Hydroxymetronidazole Glucuronide [cytosol] | several | - | 765066.3.123_58.peg | -
2OH_MTZte: beta-glucuronidase reaction product export 2-Hydroxymetronidazole | 2-Hydroxymetronidazole [cytosol] -> 2-Hydroxymetronidazole [extracellular space] | several | - | - | -
3HIBUPGLU_St: Transport of D-Glucuronate (in),3-hydroxy S-ibuprofen-glucuronide | 3-hydroxy S-ibuprofen-glucuronide [extracellular space] -> 3-hydroxy S-ibuprofen-glucuronide [cytosol] | several | - | 765066.3.123_58.peg | -
3HIBUP_Ste: beta-glucuronidase reaction product export,3-hydroxy S-ibuprofen | 3-hydroxy S-ibuprofen [cytosol] -> 3-hydroxy S-ibuprofen [extracellular space] | several | - | - | -
3MEACMPte: beta-glucuronidase reaction product export 3-methoxy-acetaminophen | 3-methoxy-acetaminophen [cytosol] -> 3-methoxy-acetaminophen [extracellular space] | several | - | - | -
3OH_CBZ_GLCt: transport of D-Glucuronate 3-Hydroxy Carbamazepine Glucuronide | 3-Hydroxy Carbamazepine Glucuronide [extracellular space] -> 3-Hydroxy Carbamazepine Glucuronide [cytosol] | several | - | 765066.3.123_58.peg | -
3OH_CBZte: beta-glucuronidase reaction product export 3-Hydroxycarbamazepine | 3-Hydroxycarbamazepine [cytosol] -> 3-Hydroxycarbamazepine [extracellular space] | several | - | - | -
3OH_DLOR_GLCt: transport of D-Glucuronate 3-Hydroxydesloratadine Glucuronide | 3-Hydroxydesloratadine Glucuronide [extracellular space] -> 3-Hydroxydesloratadine Glucuronide [cytosol] | several | - | 765066.3.123_58.peg | -
3OH_DLORte: beta-glucuronidase reaction product export 3-Hydroxydesloratadine | 3-Hydroxydesloratadine [cytosol] -> 3-Hydroxydesloratadine [extracellular space] | several | - | - | -
3OH_MDEA_GLCt: transport of D-Glucuronate 3-Hydroxy N-Desethylamiodarone Glucuronide (3-Hydroxy_MDEA_Glc) (M15) | 3-Hydroxy N-Desethylamiodarone Glucuronide (3-Hydroxy_MDEA_Glc) (M15) [extracellular space] -> 3-Hydroxy N-Desethylamiodarone Glucuronide (3-Hydroxy_MDEA_Glc) (M15) [cytosol] | several | - | 765066.3.123_58.peg | -
3OH_MDEAte: beta-glucuronidase reaction product export 3-Hydroxy N-Desethylamiodarone (3-Hydroxy_MDEA) (M8) | 3-Hydroxy N-Desethylamiodarone (3-Hydroxy_MDEA) (M8) [cytosol] -> 3-Hydroxy N-Desethylamiodarone (3-Hydroxy_MDEA) (M8) [extracellular space] | several | - | - | -
3OH_MXN_GLCt: transport of D-Glucuronate 3-Hydroxymorphinan O-Glucuronide | 3-Hydroxymorphinan O-Glucuronide [extracellular space] -> 3-Hydroxymorphinan O-Glucuronide [cytosol] | several | - | 765066.3.123_58.peg | -
3OH_MXNte: beta-glucuronidase reaction product export 3-Hydroxymorphinan | 3-Hydroxymorphinan [cytosol] -> 3-Hydroxymorphinan [extracellular space] | several | - | - | -
4DH_TPNO_1GLCt: transport of D-Glucuronate 4-Dehydroxytempol 1-O-Glucuronide | 4-Dehydroxytempol 1-O-Glucuronide [extracellular space] -> 4-Dehydroxytempol 1-O-Glucuronide [cytosol] | several | - | 765066.3.123_58.peg | -
4DH_TPNOte: beta-glucuronidase reaction product export 4-Dehydroxytempol | 4-Dehydroxytempol [cytosol] -> 4-Dehydroxytempol [extracellular space] | several | - | - | -
4HMDGLUCt: transport of D-Glucuronate 4-OH-midazolam-glucuronide | 4-OH-midazolam-glucuronide [extracellular space] -> 4-OH-midazolam-glucuronide [cytosol] | several | - | 765066.3.123_58.peg | -
4OHMDZte: beta-glucuronidase reaction product export 4-OH-midazolam | 4-OH-midazolam [cytosol] -> 4-OH-midazolam [extracellular space] | several | - | - | -
4OH_DCF_GLCt: transport of D-Glucuronate 4-Hydroxydiclofenac Glucuronide | 4-Hydroxydiclofenac Glucuronide [extracellular space] -> 4-Hydroxydiclofenac Glucuronide [cytosol] | several | - | 765066.3.123_58.peg | -
4OH_DCFte: beta-glucuronidase reaction product export 4-Hydroxydiclofenac | 4-Hydroxydiclofenac [cytosol] -> 4-Hydroxydiclofenac [extracellular space] | several | - | - | -
4OH_KP_GLCt: transport of D-Glucuronate 4-Hydroxybenzyl Ketoprofen Glucuronide | 4-Hydroxybenzyl Ketoprofen Glucuronide [extracellular space] -> 4-Hydroxybenzyl Ketoprofen Glucuronide [cytosol] | several | - | 765066.3.123_58.peg | -
4OH_KPte: beta-glucuronidase reaction product export 4-Hydroxybenzyl Ketoprofen | 4-Hydroxybenzyl Ketoprofen [cytosol] -> 4-Hydroxybenzyl Ketoprofen [extracellular space] | several | - | - | -
4OH_LEVOLE_GLCt: transport of D-Glucuronate 4-Hydroxy Levamisole Glucuronide | 4-Hydroxy Levamisole Glucuronide [extracellular space] -> 4-Hydroxy Levamisole Glucuronide [cytosol] | several | - | 765066.3.123_58.peg | -
4OH_LEVOLEte: beta-glucuronidase reaction product export 4-Hydroxy Levamisole (M1) | 4-Hydroxy Levamisole (M1) [cytosol] -> 4-Hydroxy Levamisole (M1) [extracellular space] | several | - | - | -
4OH_METH_GLCt: transport of D-Glucuronate 4-Hydroxymethamphetamine Glucuronide | 4-Hydroxymethamphetamine Glucuronide [extracellular space] -> 4-Hydroxymethamphetamine Glucuronide [cytosol] | several | - | 765066.3.123_58.peg | -
4OH_METHte: beta-glucuronidase reaction product export 4-Hydroxymethamphetamine | 4-Hydroxymethamphetamine [cytosol] -> 4-Hydroxymethamphetamine [extracellular space] | several | - | - | -
4OH_PROPL_GLCt: transport of D-Glucuronate 4-Hydroxypropranolol Glucuronide | 4-Hydroxypropranolol Glucuronide [extracellular space] -> 4-Hydroxypropranolol Glucuronide [cytosol] | several | - | 765066.3.123_58.peg | -
4OH_PROPLte: beta-glucuronidase reaction product export 4-Hydroxypropanolol | 4-Hydroxypropanolol [cytosol] -> 4-Hydroxypropanolol [extracellular space] | several | - | - | -
4OH_TRZ_GLCt: transport of D-Glucuronate 4-Hydroxy Triazolam Glucuronide | 4-Hydroxy Triazolam Glucuronide [extracellular space] -> 4-Hydroxy Triazolam Glucuronide [cytosol] | several | - | 765066.3.123_58.peg | -
4OH_TRZte: beta-glucuronidase reaction product export 4-Hydroxytriazolam | 4-Hydroxytriazolam [cytosol] -> 4-Hydroxytriazolam [extracellular space] | several | - | - | -
4OH_VCZ_GLCt: transport of D-Glucuronate 4-Hydroxyvoriconazole Glucuronide | 4-Hydroxyvoriconazole Glucuronide [extracellular space] -> 4-Hydroxyvoriconazole Glucuronide [cytosol] | several | - | 765066.3.123_58.peg | -
4OH_VCZte: beta-glucuronidase reaction product export 4-Hydroxyvoriconazole | 4-Hydroxyvoriconazole [cytosol] -> 4-Hydroxyvoriconazole [extracellular space] | several | - | - | -
5OHFVSGLUt: transport of D-Glucuronate 5-hydroxy-fluvastatin-glucuronide | 5-hydroxy-fluvastatin-glucuronide [extracellular space] -> 5-hydroxy-fluvastatin-glucuronide [cytosol] | several | - | 765066.3.123_58.peg | -
5OHFVSte: beta-glucuronidase reaction product export 5-hydroxy-fluvastatin | 5-hydroxy-fluvastatin [cytosol] -> 5-hydroxy-fluvastatin [extracellular space] | several | - | - | -
5OH_SULFP_GLCt: transport of D-Glucuronate 5-Hydroxy-Sulfapyridine-O-Glucuronide | 5-Hydroxy-Sulfapyridine-O-Glucuronide [extracellular space] -> 5-Hydroxy-Sulfapyridine-O-Glucuronide [cytosol] | several | - | 765066.3.123_58.peg | -
5OH_SULFPte: beta-glucuronidase reaction product export 5-Hydroxy-Sulfapyridine | 5-Hydroxy-Sulfapyridine [cytosol] -> 5-Hydroxy-Sulfapyridine [extracellular space] | several | - | - | -
6BHGLZGLCt: transport of D-Glucuronate 6-beta-OH-gliclazide-glucuronide | 6-beta-OH-gliclazide-glucuronide [extracellular space] -> 6-beta-OH-gliclazide-glucuronide [cytosol] | several | - | 765066.3.123_58.peg | -
6BHGLZte: beta-glucuronidase reaction product export 6-beta-OH-gliclazide | 6-beta-OH-gliclazide [cytosol] -> 6-beta-OH-gliclazide [extracellular space] | several | - | - | -
6OHFVSGLUt: transport of D-Glucuronate 6-hydroxy-fluvastatin-glucuronide | 6-hydroxy-fluvastatin-glucuronide [extracellular space] -> 6-hydroxy-fluvastatin-glucuronide [cytosol] | several | - | 765066.3.123_58.peg | -
6OHFVSte: beta-glucuronidase reaction product export 6-hydroxy-fluvastatin | 6-hydroxy-fluvastatin [cytosol] -> 6-hydroxy-fluvastatin [extracellular space] | several | - | - | -
7BHGLZGLCt: Transport of D-Glucuronate (in),7-beta-OH-gliclazide-glucuronide | 7-beta-OH-gliclazide-glucuronide [extracellular space] -> 7-beta-OH-gliclazide-glucuronide [cytosol] | several | - | 765066.3.123_58.peg | -
7BHGLZte: beta-glucuronidase reaction product export,7-beta-OH-gliclazide | 7-beta-OH-gliclazide [cytosol] -> 7-beta-OH-gliclazide [extracellular space] | several | - | - | -
7OH_EFV_GLCt: transport of D-Glucuronate 7-hydroxy-Efavirenz Glucuronide | 7-hydroxy-Efavirenz Glucuronide [extracellular space] -> 7-hydroxy-Efavirenz Glucuronide [cytosol] | several | - | 765066.3.123_58.peg | -
7OH_EFVte: beta-glucuronidase reaction product export 7-hydroxy-Efavirenz | 7-hydroxy-Efavirenz [cytosol] -> 7-hydroxy-Efavirenz [extracellular space] | several | - | - | -
814DIOH_EFV_GLCt: transport of D-Glucuronate 8 14-Dihydroxyefavirenz Glucuronide | 8,14-Dihydroxyefavirenz Glucuronide [extracellular space] -> 8,14-Dihydroxyefavirenz Glucuronide [cytosol] | several | - | 765066.3.123_58.peg | -
814DIOH_EFVte: beta-glucuronidase reaction product export 8 14-Dihydroxyefavirenz | 8,14-Dihydroxyefavirenz [cytosol] -> 8,14-Dihydroxyefavirenz [extracellular space] | several | - | - | -
8OH_EFV_GLCt: transport of D-Glucuronate 8-hydroxy-Efavirenz Glucuronide | 8-hydroxy-Efavirenz Glucuronide [extracellular space] -> 8-hydroxy-Efavirenz Glucuronide [cytosol] | several | - | 765066.3.123_58.peg | -
8OH_EFVte: beta-glucuronidase reaction product export 8-hydroxy-Efavirenz | 8-hydroxy-Efavirenz [cytosol] -> 8-hydroxy-Efavirenz [extracellular space] | several | - | - | -
ACGApts: N-Acetyl-D-glucosamine transport via PEP:Pyr PTS | N-acetyl-D-glucosamine [extracellular space] + Phosphoenolpyruvate [cytosol] -> N-acetyl-D-glucosamine 6-phosphate(2-) [cytosol] + Pyruvate [cytosol] | several | 2.7.1.69 | HMPREF9564_RS07805 and (HMPREF9564_RS07560 or HMPREF9564_RS04170) and (HMPREF9564_RS04170 or HMPREF9564_RS07560) and unknown gene | -
ACMPGLUt: transport of D-Glucuronate Acetaminophen glucuronide | Acetaminophen glucuronide [extracellular space] -> Acetaminophen glucuronide [cytosol] | several | - | 765066.3.123_58.peg | -
ACMP_GLCt: transport of D-Glucuronate Acetaminophen Glucuronide | Acetaminophen Glucuronide [extracellular space] -> Acetaminophen Glucuronide [cytosol] | several | - | 765066.3.123_58.peg | -
ACMPte: beta-glucuronidase reaction product export Acetaminophen | acetaminophen/ paracetamol [cytosol] -> acetaminophen/ paracetamol [extracellular space] | several | - | - | -
ACTNdiff: R acetoin diffusion | (R)-Acetoin [extracellular space] <-> (R)-Acetoin [cytosol] | several | - | - | -
AC_AMN_B_GLY_GLCt: transport of D-Glucuronate Acetyl 4-Aminobenzoylglycine Glucuronide | Acetyl 4-Aminobenzoylglycine Glucuronide [extracellular space] -> Acetyl 4-Aminobenzoylglycine Glucuronide [cytosol] | several | - | 765066.3.123_58.peg | -
AC_AMN_B_GLYte: beta-glucuronidase reaction product export Acetyl 4-Aminobenzoylglycine | Acetyl 4-Aminobenzoylglycine [cytosol] -> Acetyl 4-Aminobenzoylglycine [extracellular space] | several | - | - | -
ACtr: acetate transporter | Acetate [extracellular space] <-> Acetate [cytosol] | several | - | - | -
ADOCBLabc: Adenosylcobalamin transport via ABC system | Adenosylcobalamin [extracellular space] + ATP [cytosol] + H2O [cytosol] -> Adenosylcobalamin [cytosol] + ADP [cytosol] + H+ [cytosol] + phosphate [cytosol] | several | - | 765066.3.260_54.peg or 765066.3.261_56.peg or 765066.3.262_55.peg or 765066.3.263_55.peg or 765066.3.810_56.peg | -
ALAASPabc: L-alanyl-L-aspartate transport via ABC system | L-alanyl-L-aspartate [extracellular space] + ATP [cytosol] + H2O [cytosol] -> ADP [cytosol] + L-alanyl-L-aspartate [cytosol] + H+ [cytosol] + phosphate [cytosol] | several | - | HMPREF9564_RS09070 or (HMPREF9564_RS01270 or HMPREF9564_RS09075) or HMPREF9564_RS05790 or HMPREF9564_RS09090 | -
ALAGLNabc: L-alanyl-L-glutamine transport via ABC system | L-alanyl-L-glutamine [extracellular space] + ATP [cytosol] + H2O [cytosol] -> ADP [cytosol] + L-alanyl-L-glutamine [cytosol] + H+ [cytosol] + phosphate [cytosol] | several | - | HMPREF9564_RS09070 or (HMPREF9564_RS01270 or HMPREF9564_RS09075) or HMPREF9564_RS05790 or HMPREF9564_RS09090 | -
ALAGLUabc: L-alanyl-L-glutamate transport via ABC system | L-alanyl-L-glutamate [extracellular space] + ATP [cytosol] + H2O [cytosol] -> ADP [cytosol] + L-alanyl-L-glutamate [cytosol] + H+ [cytosol] + phosphate [cytosol] | several | - | HMPREF9564_RS09070 or (HMPREF9564_RS09075 or HMPREF9564_RS01270) or HMPREF9564_RS05790 or HMPREF9564_RS09090 | -
ALAGLYabc: L-alanylglycine transport via ABC system | L-alanylglycine [extracellular space] + ATP [cytosol] + H2O [cytosol] -> ADP [cytosol] + L-alanylglycine [cytosol] + H+ [cytosol] + phosphate [cytosol] | several | - | HMPREF9564_RS09070 or (HMPREF9564_RS09075 or HMPREF9564_RS01270) or HMPREF9564_RS05790 or HMPREF9564_RS09090 | -
ALAHISabc: L-alanyl-L-histidine transport via ABC system | L-alanyl-L-histidine [extracellular space] + ATP [cytosol] + H2O [cytosol] -> ADP [cytosol] + L-alanyl-L-histidine [cytosol] + H+ [cytosol] + phosphate [cytosol] | several | - | HMPREF9564_RS09070 or (HMPREF9564_RS09075 or HMPREF9564_RS01270) or HMPREF9564_RS05790 or HMPREF9564_RS09090 | -
ALALEUabc: L-alanyl-L-leucine transport via ABC system | L-alanyl-L-leucine [extracellular space] + ATP [cytosol] + H2O [cytosol] -> ADP [cytosol] + L-alanyl-L-leucine [cytosol] + H+ [cytosol] + phosphate [cytosol] | several | - | HMPREF9564_RS09070 or (HMPREF9564_RS09075 or HMPREF9564_RS01270) or HMPREF9564_RS05790 or HMPREF9564_RS09090 | -
ALAPAT4te: Transport of Alanine via Pat4 | L-alanine [extracellular space] <-> L-alanine [cytosol] | several | - | 765066.3.74.peg or 765066.3.75.peg or 765066.3.1063.peg or 765066.3.1636.peg | -
ALATHRabc: L-alanyl-L-threonine transport via ABC system | L-alanyl-L-threonine [extracellular space] + ATP [cytosol] + H2O [cytosol] -> ADP [cytosol] + L-alanyl-L-threonine [cytosol] + H+ [cytosol] + phosphate [cytosol] | several | - | HMPREF9564_RS09070 or (HMPREF9564_RS01270 or HMPREF9564_RS09075) or HMPREF9564_RS05790 or HMPREF9564_RS09090 | -
ALAt2: L-alanine transport in via proton symport | L-alanine [extracellular space] + H+ [extracellular space] -> L-alanine [cytosol] + H+ [cytosol] | several | - | HMPREF9564_RS00745 | -
ALLTNt2r: Allatoin transport in via proton symport | Allantoin [extracellular space] + H+ [extracellular space] <-> Allantoin [cytosol] + H+ [cytosol] | several | - | (HMPREF9564_RS11510 or HMPREF9564_RS04435) or WP_002520332.1 | -
ALPZ_4OH_GLCt: transport of D-Glucuronate 4-Hydroxyalprazolam Glucuronide | 4-Hydroxyalprazolam Glucuronide [extracellular space] -> 4-Hydroxyalprazolam Glucuronide [cytosol] | several | - | 765066.3.123_58.peg | -
ALPZ_4OHte: beta-glucuronidase reaction product export 4-Hydroxyalprazolam | 4-Hydroxyalprazolam [cytosol] -> 4-Hydroxyalprazolam [extracellular space] | several | - | - | -
ALPZ_AOH_GLCt: transport of D-Glucuronate Alpha-Hydroxyalprazolam Glucuronide | Alpha-Hydroxyalprazolam Glucuronide [extracellular space] -> Alpha-Hydroxyalprazolam Glucuronide [cytosol] | several | - | 765066.3.123_58.peg | -
ALPZ_AOHte: beta-glucuronidase reaction product export Alpha-Hydroxyalprazolam | Alpha-Hydroxyalprazolam [cytosol] -> Alpha-Hydroxyalprazolam [extracellular space] | several | - | - | -
AM14_GLCt: transport of D-Glucuronate Desmethylalfentanil Glucuronide (AM14 Glucuronide) | Desmethylalfentanil Glucuronide (AM14 Glucuronide) [extracellular space] -> Desmethylalfentanil Glucuronide (AM14 Glucuronide) [cytosol] | several | - | 765066.3.123_58.peg | -
AM14te: beta-glucuronidase reaction product export Desmethylalfentanil (AM14) | Desmethylalfentanil (AM14) [cytosol] -> Desmethylalfentanil (AM14) [extracellular space] | several | - | - | -
AM1CCSte: beta-glucuronidase reaction product export AM1c (cyclosporine) | AM1c (cyclosporine) [cytosol] -> AM1c (cyclosporine) [extracellular space] | several | - | - | -
AM1CGLCt: transport of D-Glucuronate AM1c-glucuronide (cyclosporine) | AM1c-glucuronide (cyclosporine) [extracellular space] -> AM1c-glucuronide (cyclosporine) [cytosol] | several | - | 765066.3.123_58.peg | -
AM5_GLCt: transport of D-Glucuronate N-(4-Hydroxyphenyl)Propanamide Glucuronide (AM5 Glucuronide) | N-(4-Hydroxyphenyl)Propanamide Glucuronide (AM5 Glucuronide) [extracellular space] -> N-(4-Hydroxyphenyl)Propanamide Glucuronide (AM5 Glucuronide) [cytosol] | several | - | 765066.3.123_58.peg | -
AM5te: beta-glucuronidase reaction product export N-(4-Hydroxyphenyl)Propanamide (AM5) | N-(4-Hydroxyphenyl)Propanamide (AM5) [cytosol] -> N-(4-Hydroxyphenyl)Propanamide (AM5) [extracellular space] | several | - | - | -
AM6_GLCt: transport of D-Glucuronate Desmethylnoralfentanil Glucuronide (AM6 Glucuronide) | Desmethylnoralfentanil Glucuronide (AM6 Glucuronide) [extracellular space] -> Desmethylnoralfentanil Glucuronide (AM6 Glucuronide) [cytosol] | several | - | 765066.3.123_58.peg | -
AM6te: beta-glucuronidase reaction product export Desmethylnoralfentanil (AM6) | Desmethylnoralfentanil (AM6) [cytosol] -> Desmethylnoralfentanil (AM6) [extracellular space] | several | - | - | -
AMIO_C_GLCt: transport of D-Glucuronate Carboxylamiodarone Glucuronide (M19) | Carboxylamiodarone Glucuronide (M19) [extracellular space] -> Carboxylamiodarone Glucuronide (M19) [cytosol] | several | - | 765066.3.123_58.peg | -
AMIO_Cte: beta-glucuronidase reaction product export Carboxylamiodarone (M12) | Carboxylamiodarone (M12) [cytosol] -> Carboxylamiodarone (M12) [extracellular space] | several | - | - | -
AMIO_GLCt: transport of D-Glucuronate Amiodarone Glucuronide (M16) | Amiodarone Glucuronide (M16) [extracellular space] -> Amiodarone Glucuronide (M16) [cytosol] | several | - | 765066.3.123_58.peg | -
AMIOte: beta-glucuronidase reaction product export Amiodarone | Amiodarone [cytosol] -> Amiodarone [extracellular space] | several | - | - | -
AMNTD_M6_GLCt: transport of D-Glucuronate Amantadine M6 Glucuronide | Amantadine M6 Glucuronide [extracellular space] -> Amantadine M6 Glucuronide [cytosol] | several | - | 765066.3.123_58.peg | -
AMNTD_M6te: beta-glucuronidase reaction product export Oxidation Product Of M3 M6 | Oxidation Product Of M3 M6 [cytosol] -> Oxidation Product Of M3 M6 [extracellular space] | several | - | - | -
AMN_B_GLY_GLCt: transport of D-Glucuronate 4-Aminobenzoylglycine Glucuronide | 4-Aminobenzoylglycine Glucuronide [extracellular space] -> 4-Aminobenzoylglycine Glucuronide [cytosol] | several | - | 765066.3.123_58.peg | -
AMN_B_GLYte: beta-glucuronidase reaction product export 4-Aminobenzoylglycine | 4-Aminobenzoylglycine [cytosol] -> 4-Aminobenzoylglycine [extracellular space] | several | - | - | -
ARBTpts: arbutin transport via PEP:Pyr PTS | Arbutin [extracellular space] + Phosphoenolpyruvate [cytosol] -> Arbutin 6-phosphate [cytosol] + Pyruvate [cytosol] | several | - | unknown gene and HMPREF9564_RS07805 and HMPREF9564_RS02080 and HMPREF9564_RS02080 and HMPREF9564_RS02080 | -
ARB_Dabc: L-arabinose transport via ABC system | D-Arabinose [extracellular space] + ATP [cytosol] + H2O [cytosol] -> ADP [cytosol] + D-Arabinose [cytosol] + H+ [cytosol] + phosphate [cytosol] | several | - | - | -
ASNt2r: L-asparagine reversible transport via proton symport | L-asparagine [extracellular space] + H+ [extracellular space] <-> L-asparagine [cytosol] + H+ [cytosol] | several | - | - | -
ATVACIDte: beta-glucuronidase reaction product export atorvastatin-acid | atorvastatin-acid [cytosol] -> atorvastatin-acid [extracellular space] | several | - | - | -
ATVACYLGLUCt: transport of D-Glucuronate atorvastatin-acyl-glucuronide / G2 | atorvastatin-acyl-glucuronide / G2 [extracellular space] -> atorvastatin-acyl-glucuronide / G2 [cytosol] | several | - | 765066.3.123_58.peg | -
ATVETHGLUCt: transport of D-Glucuronate atorvastatin-ether-glucuronide -G1 | atorvastatin-ether-glucuronide -G1 [extracellular space] -> atorvastatin-ether-glucuronide -G1 [cytosol] | several | - | 765066.3.123_58.peg | -
ATVLACGLUCt: transport of D-Glucuronate atorvastatin-lactone-ether-glucuronide / G3 | atorvastatin-lactone-ether-glucuronide / G3 [extracellular space] -> atorvastatin-lactone-ether-glucuronide / G3 [cytosol] | several | - | 765066.3.123_58.peg | -
ATVLACte: beta-glucuronidase reaction product export atorvastatin-lactone | atorvastatin-lactone [cytosol] -> atorvastatin-lactone [extracellular space] | several | - | - | -
BHPM_GLCt: transport of D-Glucuronate Bis-(P-Hydroxy-Phenyl)-Pyridyl-2-Methane Glucuronide | Bis-(P-Hydroxy-Phenyl)-Pyridyl-2-Methane Glucuronide [extracellular space] -> Bis-(P-Hydroxy-Phenyl)-Pyridyl-2-Methane Glucuronide [cytosol] | several | - | 765066.3.123_58.peg | -
BHPMte: beta-glucuronidase reaction product export (Bis-(P-Hydroxyphenyl)-Pyridyl-2-Methane | (Bis-(P-Hydroxyphenyl)-Pyridyl-2-Methane [cytosol] -> (Bis-(P-Hydroxyphenyl)-Pyridyl-2-Methane [extracellular space] | several | - | - | -
BILR_355te: beta-glucuronidase reaction product export BILR 355 | BILR 355 [cytosol] -> BILR 355 [extracellular space] | several | - | - | -
BILR_M10t: transport of D-Glucuronate BILR M10 | BILR M10 [extracellular space] -> BILR M10 [cytosol] | several | - | 765066.3.123_58.peg | -
BILR_M12t: transport of D-Glucuronate BILR M12 | BILR M12 [extracellular space] -> BILR M12 [cytosol] | several | - | 765066.3.123_58.peg | -
BILR_M14te: beta-glucuronidase reaction product export BILR M14 | BILR M14 [cytosol] -> BILR M14 [extracellular space] | several | - | - | -
BILR_M15t: transport of D-Glucuronate BILR M15 | BILR M15 [extracellular space] -> BILR M15 [cytosol] | several | - | 765066.3.123_58.peg | -
BILR_M16t: transport of D-Glucuronate BILR M16 | BILR M16 [extracellular space] -> BILR M16 [cytosol] | several | - | 765066.3.123_58.peg | -
BILR_M7te: beta-glucuronidase reaction product export BILR M7 | BILR M7 [cytosol] -> BILR M7 [extracellular space] | several | - | - | -
BSN_GLCt: transport of D-Glucuronate Bosentan Glucuronide | Bosentan Glucuronide [extracellular space] -> Bosentan Glucuronide [cytosol] | several | - | 765066.3.123_58.peg | -
BSNte: beta-glucuronidase reaction product export Bosentan | Bosentan [cytosol] -> Bosentan [extracellular space] | several | - | - | -
BTNabc: Biotin transport via ABC system | ATP [cytosol] + Biotin [extracellular space] + H2O [cytosol] -> ADP [cytosol] + Biotin [cytosol] + H+ [cytosol] + phosphate [cytosol] | several | - | 765066.3.2372_18.peg or 765066.3.2373_17.peg | -
BZ_GLCt: transport of D-Glucuronate Benzoic acid glucuronide | Benzoic Acid Glucuronide [extracellular space] -> Benzoic Acid Glucuronide [cytosol] | several | - | 765066.3.123_58.peg | -
BZte: beta-glucuronidase reaction product export Benzoate | benzoate [cytosol] -> benzoate [extracellular space] | several | - | - | -
CARIBUPGLU_St: Transport of D-Glucuronate (in),S-carboxy ibuprofen glucuronide | S-carboxy ibuprofen glucuronide [extracellular space] -> S-carboxy ibuprofen glucuronide [cytosol] | several | - | 765066.3.123_58.peg | -
CARIBUP_Ste: beta-glucuronidase reaction product export,S-carboxy ibuprofen | S-carboxy ibuprofen [cytosol] -> S-carboxy ibuprofen [extracellular space] | several | - | - | -
CAt4i: Calcium transport via proton antiport, irreversible | calcium(2+) [extracellular space] + H+ [cytosol] -> calcium(2+) [cytosol] + H+ [extracellular space] | several | - | - | -
CBL1abc: Cob(1)alamin transport via ABC system | ATP [cytosol] + Cob(I)alamin [extracellular space] + H2O [cytosol] -> ADP [cytosol] + Cob(I)alamin [cytosol] + H+ [cytosol] + phosphate [cytosol] | several | 3.6.3.33 | HMPREF9564_RS10315 and unknown gene and HMPREF9564_RS10320 and unknown gene | -
CBL2abc: Cob(II)alamin transport via ABC system | ATP [cytosol] + Cob(II)alamin [extracellular space] + H2O [cytosol] -> ADP [cytosol] + Cob(II)alamin [cytosol] + H+ [cytosol] + phosphate [cytosol] | several | - | HMPREF9564_RS10315 and HMPREF9564_RS10320 and unknown gene | -
CBZ_GLCt: transport of D-Glucuronate Carbamazepine Glucuronide | Carbamazepine Glucuronide [extracellular space] -> Carbamazepine Glucuronide [cytosol] | several | - | 765066.3.123_58.peg | -
CBZte: beta-glucuronidase reaction product export Carbamazepine | Carbamazepine [cytosol] -> Carbamazepine [extracellular space] | several | - | - | -
CD2abc1: cadmium transport out via ABC system | ATP [cytosol] + Cadmium [cytosol] + H2O [cytosol] -> ADP [cytosol] + Cadmium [extracellular space] + H+ [cytosol] + phosphate [cytosol] | several | 3.6.3.3, 3.6.3.46 | HMPREF9564_RS04095 or HMPREF9564_RS11345 | -
CD2t6r: cadmium transport out via antiport, reversible | Cadmium [cytosol] + H+ [extracellular space] + potassium [extracellular space] <-> Cadmium [extracellular space] + H+ [cytosol] + potassium [cytosol] | several | - | HMPREF9564_RS01490 | -
Kt1r: potassium transport via uniport reversible (facilitated diffusion) | potassium [extracellular space] <-> potassium [cytosol] | several | - | - | -
Kt3: potassium proton antiporter irreversible | H+ [extracellular space] + potassium [cytosol] -> H+ [cytosol] + potassium [extracellular space] | several | - | HMPREF9564_RS02350 or HMPREF9564_RS02355 | -
HKt: H+/K+ Gastric/Non-Gastric P-ATPase And ABC ATPase | ATP [cytosol] + H2O [cytosol] + potassium [extracellular space] -> ADP [cytosol] + H+ [extracellular space] + potassium [cytosol] + phosphate [cytosol] | several | 3.6.3.10, 3.6.3.12 | HMPREF9564_RS10270 or HMPREF9564_RS10275 or HMPREF9564_RS10265 | -
ZN2t4: Zinc transport out via antiport | H+ [extracellular space] + potassium [extracellular space] + Zinc [cytosol] <-> H+ [cytosol] + potassium [cytosol] + Zinc [extracellular space] | several | - | HMPREF9564_RS01490 | -
ZNabc: zinc transport via ABC system | ATP [cytosol] + H2O [cytosol] + Zinc [extracellular space] -> ADP [cytosol] + H+ [cytosol] + phosphate [cytosol] + Zinc [cytosol] | several | 3.6.3.5 | (HMPREF9564_RS05990 or HMPREF9564_RS04465) and (HMPREF9564_RS04445 or HMPREF9564_RS05980) and HMPREF9564_RS04455 | -
CD6168_GLCt: transport of D-Glucuronate CD6168 Glucuronide | CD6168 Glucuronide [extracellular space] -> CD6168 Glucuronide [cytosol] | several | - | 765066.3.123_58.peg | -
CD6168te: beta-glucuronidase reaction product export CD6168 | CD6168 [cytosol] -> CD6168 [extracellular space] | several | - | - | -
CELBpts: cellobiose transport via PEPPyr PTS | cellobiose [extracellular space] + Phosphoenolpyruvate [cytosol] -> 6-Phospho-beta-D-glucosyl-(1,4)-D-glucose [cytosol] + Pyruvate [cytosol] | several | - | HMPREF9564_RS01890 and HMPREF9564_RS01895 | -
CGLYabc: L-cysteinylglycine transport via ABC system | ATP [cytosol] + L-cysteinylglycine [extracellular space] + H2O [cytosol] -> ADP [cytosol] + L-cysteinylglycine [cytosol] + H+ [cytosol] + phosphate [cytosol] | several | - | HMPREF9564_RS09070 or (HMPREF9564_RS09075 or HMPREF9564_RS01270) or HMPREF9564_RS05790 or HMPREF9564_RS09090 | -
CHLPHNCL_GLCt: transport of D-Glucuronate Chloramphenicol 3-Glucuronide | Chloramphenicol 3-Glucuronide [extracellular space] -> Chloramphenicol 3-Glucuronide [cytosol] | several | - | 765066.3.123_58.peg | -
CHLPHNCLte: beta-glucuronidase reaction product export Chloramphenicol | Chloramphenicol [cytosol] -> Chloramphenicol [extracellular space] | several | - | - | -
CLCXB_C_GLCt: transport of D-Glucuronate Carboxycelecoxib Glucuronide | Carboxycelecoxib Glucuronide [extracellular space] -> Carboxycelecoxib Glucuronide [cytosol] | several | - | 765066.3.123_58.peg | -
CLCXB_Cte: beta-glucuronidase reaction product export Carboxycelecoxib | Carboxycelecoxib [cytosol] -> Carboxycelecoxib [extracellular space] | several | - | - | -
CLCXB_GLCt: transport of D-Glucuronate Celecoxib Glucuronide | Celecoxib Glucuronide [extracellular space] -> Celecoxib Glucuronide [cytosol] | several | - | 765066.3.123_58.peg | -
CLCXBte: beta-glucuronidase reaction product export Celecoxib | Celecoxib [cytosol] -> Celecoxib [extracellular space] | several | - | - | -
CLOBI_Cte: beta-glucuronidase reaction product export Clopidogrel Carboxylic Acid | Clopidogrel Carboxylic Acid [cytosol] -> Clopidogrel Carboxylic Acid [extracellular space] | several | - | - | -
CLOBI_GLCt: transport of D-Glucuronate Clopidogrel Acyl-Beta-D-Glucuronide | Clopidogrel Acyl-Beta-D-Glucuronide [extracellular space] -> Clopidogrel Acyl-Beta-D-Glucuronide [cytosol] | several | - | 765066.3.123_58.peg | -
CO2t: CO2 Transporter via Diffusion | CO2 [extracellular space] <-> CO2 [cytosol] | several | - | - | -
COBALTt5: cobalt transport in/out via permease (no H+) | Co2+ [cytosol] <-> Co2+ [extracellular space] | several | - | HMPREF9564_RS00500 | -
CRVSM1te: beta-glucuronidase reaction product export cerivastatin-M1 | cerivastatin-M1 [cytosol] -> cerivastatin-M1 [extracellular space] | several | - | - | -
CRVSM23te: beta-glucuronidase reaction product export cerivastatin-M23 | cerivastatin-M23 [cytosol] -> cerivastatin-M23 [extracellular space] | several | - | - | -
CSNt6: cytosine transport inout via proton symporter | cytosine [extracellular space] + H+ [extracellular space] <-> cytosine [cytosol] + H+ [cytosol] | several | - | (WP_002519728.1 and unknown gene) or (HMPREF9564_RS04435 or HMPREF9564_RS11510) | -
CVM1GLUCt: transport of D-Glucuronate cerivastatin-M1-glucuronide | cerivastatin-M1-glucuronide [extracellular space] -> cerivastatin-M1-glucuronide [cytosol] | several | - | 765066.3.123_58.peg | -